Cardiolipin Biosynthesis CL(i-13:0/a-17:0/a-15:0/i-17:0) (SMP0055955, PW056872)

Organism: Homo sapiens
Category: Metabolite Pathway / Disease

Description
Cardiolipin (CL) is an important component of the inner mitochondrial membrane where it constitutes about 20% of the total lipid composition. It is essential for the optimal function of numerous enzymes that are involved in mitochondrial energy metabolism. (Wikipedia) Cardiolipin biosynthesis occurs mainly in the mitochondria, but there also exists an alternative synthesis route for CDP-diacylglycerol that takes place in the endoplasmic reticulum. This second route may supplement this pathway. All membrane-localized enzymes are coloured dark green in the image. First, dihydroxyacetone phosphate (or glycerone phosphate) from glycolysis is used by the cytosolic enzyme glycerol-3-phosphate dehydrogenase [NAD(+)] to synthesize sn-glycerol 3-phosphate. Second, the mitochondrial outer membrane enzyme glycerol-3-phosphate acyltransferase esterifies an acyl-group to the sn-1 position of sn-glycerol 3-phosphate to form 1-acyl-sn-glycerol 3-phosphate (lysophosphatidic acid or LPA). Third, the enzyme 1-acyl-sn-glycerol-3-phosphate acyltransferase converts LPA into phosphatidic acid (PA or 1,2-diacyl-sn-glycerol 3-phosphate) by esterifying an acyl-group to the sn-2 position of the glycerol backbone. PA is then transferred to the inner mitochondrial membrane to continue cardiolipin synthesis. Fourth, magnesium-dependent phosphatidate cytidylyltransferase catalyzes the conversion of PA into CDP-diacylglycerol. Fifth, CDP-diacylglycerol--glycerol-3-phosphate 3-phosphatidyltransferase synthesizes phosphatidylglycerophosphate (PGP). Sixth, phosphatidylglycerophosphatase and protein-tyrosine phosphatase dephosphorylates PGP to form phosphatidylglycerol (PG). Last, cardiolipin synthase catalyzes the synthesis of cardiolipin by transferring a phosphatidyl group from a second CDP-diacylglycerol to PG. It requires a divalent metal cation cofactor. Newly synthesized cardiolipins undergo remodeling, a process carried out by the enzyme tafazzin. A mutated tafazzin gene disrupts this post-synthetic remodeling and causes Barth syndrome (BTHS), an X-linked human disease (PMID: 16973164). BTHS patients seem to lack acyl specificity and consequently, many potential cardiolipin species can exist (PMID: 16226238).

Steps
1. NADH + Dihydroxyacetone phosphate + Hydrogen Ion => NAD + Glycerol 3-phosphate; enzyme: Glycerol-3-phosphate dehydrogenase [NAD(+)], cytoplasmic (GPD1)
2. Isotridecanoyl-CoA + Glycerol 3-phosphate => Coenzyme A + LPA(i-13:0/0:0); enzyme: Glycerol-3-phosphate acyltransferase 1, mitochondrial (GPAM)
3. Anteisoheptadecanoyl-CoA + LPA(i-13:0/0:0) => Coenzyme A + PA(i-13:0/a-17:0); enzyme: 1-acyl-sn-glycerol-3-phosphate acyltransferase epsilon (AGPAT5)
4. Cytidine triphosphate + PA(i-13:0/a-17:0) => CDP-DG(i-13:0/a-17:0) + Pyrophosphate; enzyme: Phosphatidate cytidylyltransferase 2 (CDS2); EC 2.7.7.41
5. CDP-DG(i-13:0/a-17:0) + Glycerol 3-phosphate => Cytidine monophosphate + PGP(i-13:0/a-17:0); enzyme: CDP-diacylglycerol--glycerol-3-phosphate 3-phosphatidyltransferase, mitochondrial (PGS1); EC 2.7.8.5
6. Water + PGP(i-13:0/a-17:0) => PG(i-13:0/a-17:0) + Phosphate; enzyme: Phosphatidylglycerophosphatase and protein-tyrosine phosphatase 1 (PTPMT1)
7. CDP-DG(a-15:0/i-17:0) + PG(i-13:0/a-17:0) => Cytidine monophosphate + CL(i-13:0/a-17:0/a-15:0/i-17:0); enzyme: Cardiolipin synthase (CRLS1)

Linked pathways
Glycolysis via Dihydroxyacetone phosphate

Proteins
Phosphatidate cytidylyltransferase 2 (CDS2, O95674); Cardiolipin synthase (CRLS1, Q9UJA2); CDP-diacylglycerol--glycerol-3-phosphate 3-phosphatidyltransferase, mitochondrial (PGS1, Q32NB8); Glycerol-3-phosphate acyltransferase 1, mitochondrial (GPAM, Q9HCL2); Glycerol-3-phosphate dehydrogenase [NAD(+)], cytoplasmic (GPD1, P21695); Phosphatidylglycerophosphatase and protein-tyrosine phosphatase 1 (PTPMT1, Q8WUK0); 1-acyl-sn-glycerol-3-phosphate acyltransferase epsilon (AGPAT5, Q9NUQ2)

Metabolites
Anteisoheptadecanoyl-CoA; CDP-DG(a-15:0/i-17:0); CDP-DG(i-13:0/a-17:0); CL(i-13:0/a-17:0/a-15:0/i-17:0); Coenzyme A; Cytidine monophosphate; Cytidine triphosphate; Dihydroxyacetone phosphate; Glycerol 3-phosphate; Hydrogen Ion; Isotridecanoyl-CoA; LPA(i-13:0/0:0); NAD; NADH; PA(i-13:0/a-17:0); PG(i-13:0/a-17:0); PGP(i-13:0/a-17:0); Phosphate; Pyrophosphate; Water

References
PMID 16678169, PMID 21173190, PMID 22409430, PMID 18238778, PMID 16460752, PMID 24549054, PMID 7772607, PMID 14702039, PMID 17974005